837.83 (emmamglass/PATHGENN): Glyoxylate and dicarboxylate metabolism
Organism: Porphyromonas gingivalis
6 reactions and 11 genes.
The model file names no subsystems; reactions are grouped by the subsystem or pathway that their identifiers have in BiGG, VMH, KEGG or MetaCyc, so a group may be only a fragment of its pathway.
Gene identifiers with a prefix, such as bbev:BBEV_1184, appear to be sequence matches in KEGG and can belong to other species.

- O2 + Glycolate => H2O2 + Glyoxalate in the cytosol. (S)-2-Hydroxy-Acid Oxidase (EC 1.1.3.15), encoded by bbev:BBEV_1184 or saci:Sinac_1445.
- NAD + Glycolate <=> NADH + Glyoxalate + H+ in the cytosol. Glycolate dehydrogenase (NAD) (EC 1.1.1.26, 1.1.1.29, 1.1.99.14), encoded by pgi:PG_2171 or pgi:PG_1190.
- Glycine + NAD + Tetrahydrofolate <=> NADH + CO2 + NH3 + 5-10-Methylenetetrahydrofolate in the cytosol. Aminomethyltransferase (EC 1.4.4.2, 1.8.1.4, 2.1.2.10), encoded by pgi:PG_1559 or pgi:PG_0950 or pgi:PG_1305 or pgi:PG_0802.
- Ethylmalonyl-CoA <=> (2R)-ethylmalonyl-CoA in the cytosol. (2S)-ethylmalonyl-CoA epimerase (EC 5.1.99.1), encoded by pgi:PG_1613.
- NAD + Formate => NADH + CO2 in the cytosol. Nad+ Oxidoreductase (EC 1.17.1.9, 1.2.1.2), encoded by tos:Theos_1375.
- D-Ribulose 1,5-bisphosphate + O2 => 2-Phosphoglycolate + 2 H+ + 3-Phosphoglycerate in the cytosol. D-Ribulose 1,5-bisphosphate carboxy-lyase (dimerizing) (EC 4.1.1.-, 4.1.1.39), encoded by pgi:PG_1515.